A KEGG organism pathway
Organism: Cyclopterus lumpus (lumpfish) (Eukaryotes > Animals > Fishes > other Teleostei) (part 2 of 2)
Genes are placed on KEGG's reference pathway by orthology. The organism may not use every step.

Reaction sequence 2:
Step 24: 3-Oxohexanoyl-CoA <=> Butanoyl-CoA + Acetyl-CoA. Acetyl-CoA + Butanoyl-CoA <=> CoA + 3-Oxohexanoyl-CoA (R01177, EC 2.3.1.16, 2.3.1.9). Catalysed by acetyl-CoA C-acetyltransferase: acat2 (117727256), acat1 (117742326); acetyl-CoA acyltransferase 2: acaa2; acetyl-CoA acyltransferase: hadhb; acetyl-CoA acyltransferase 1: acaa1.
Step 25: Butanoyl-CoA <=> Crotonoyl-CoA. Butanoyl-CoA + FAD <=> FADH2 + Crotonoyl-CoA (R01175, EC 1.3.3.6, 1.3.8.1). Catalysed by acyl-CoA oxidase: acox1, acox3; butyryl-CoA dehydrogenase: acads; short-chain 2-methylacyl-CoA dehydrogenase: acadsb.
Step 26: Crotonoyl-CoA <=> (S)-3-Hydroxybutanoyl-CoA. (S)-3-Hydroxybutanoyl-CoA <=> Crotonoyl-CoA + H2O (R03026, EC 4.2.1.17). Catalysed by enoyl-CoA hydratase: echs1; enoyl-CoA hydratase / 3-hydroxyacyl-CoA dehydrogenase / 3,2-trans-enoyl-CoA isomerase: ehhadh; enoyl-CoA hydratase / long-chain 3-hydroxyacyl-CoA dehydrogenase: hadhab.
Step 27: (S)-3-Hydroxybutanoyl-CoA <=> Acetoacetyl-CoA. (S)-3-Hydroxybutanoyl-CoA + NAD+ <=> Acetoacetyl-CoA + NADH + H+ (R01975, EC 1.1.1.35). Catalysed by 3-hydroxyacyl-CoA dehydrogenase: hadh; enoyl-CoA hydratase / 3-hydroxyacyl-CoA dehydrogenase / 3,2-trans-enoyl-CoA isomerase: ehhadh.
Step 28: Acetoacetyl-CoA <=> Acetyl-CoA. 2 Acetyl-CoA <=> CoA + Acetoacetyl-CoA (R00238, EC 2.3.1.16, 2.3.1.9). Catalysed by acetyl-CoA C-acetyltransferase: acat2, acat1; acetyl-CoA acyltransferase 2: acaa2; acetyl-CoA acyltransferase: hadhb; acetyl-CoA acyltransferase 1: acaa1.

Reaction sequence 3:
Step 1: Acyl-CoA + Acetyl-CoA => 3-Oxoacyl-CoA. Acyl-CoA + Acetyl-CoA <=> CoA + 3-Oxoacyl-CoA (R00391, EC 2.3.1.16). Catalysed by acetyl-CoA acyltransferase 2: acaa2; acetyl-CoA acyltransferase: hadhb.
Step 2: 3-Oxoacyl-CoA => (3S)-3-Hydroxyacyl-CoA. (3S)-3-Hydroxyacyl-CoA + NAD+ <=> 3-Oxoacyl-CoA + NADH + H+ (R01778, EC 1.1.1.211, 1.1.1.35). Catalysed by 3-hydroxyacyl-CoA dehydrogenase: hadh; enoyl-CoA hydratase / long-chain 3-hydroxyacyl-CoA dehydrogenase: hadhab.
Step 3: (3S)-3-Hydroxyacyl-CoA => trans-2,3-Dehydroacyl-CoA. (3S)-3-Hydroxyacyl-CoA <=> trans-2,3-Dehydroacyl-CoA + H2O (R02685, EC 4.2.1.17). Catalysed by enoyl-CoA hydratase: echs1; enoyl-CoA hydratase / long-chain 3-hydroxyacyl-CoA dehydrogenase: hadhab.
Step 4: trans-2,3-Dehydroacyl-CoA => Acyl-CoA. Acyl-CoA + NADP+ <=> trans-2,3-Dehydroacyl-CoA + NADPH + H+ (R07162, EC 1.3.1.38). Catalysed by mitochondrial enoyl-[acyl-carrier protein] reductase / trans-2-enoyl-CoA reductase: mecr.
Step 5: From the substrate of step 1: Butanoyl-CoA + Acetyl-CoA <=> 3-Oxohexanoyl-CoA. Reaction R01177 (acat2, acat1, acaa2, hadhb, acaa1), as in step 24 of reaction sequence 2.
Step 6: 3-Oxohexanoyl-CoA <=> (S)-Hydroxyhexanoyl-CoA. Reaction R04748 (hadh, ehhadh, hadhab), as in step 23 of reaction sequence 2.
Step 7: (S)-Hydroxyhexanoyl-CoA <=> trans-Hex-2-enoyl-CoA. Reaction R04749 (echs1, ehhadh, hadhab), as in step 22 of reaction sequence 2.
Step 8: trans-Hex-2-enoyl-CoA => Hexanoyl-CoA. trans-Hex-2-enoyl-CoA + NADPH + H+ <=> Hexanoyl-CoA + NADP+ (R06985, EC 1.3.1.38). Catalysed by mitochondrial enoyl-[acyl-carrier protein] reductase / trans-2-enoyl-CoA reductase: mecr.
Step 9: Hexanoyl-CoA + Acetyl-CoA <=> 3-Oxooctanoyl-CoA. Reaction R04747 (acaa2, hadhb, acaa1), as in step 20 of reaction sequence 2.
Step 10: 3-Oxooctanoyl-CoA <=> (S)-3-Hydroxyoctanoyl-CoA. Reaction R04745 (hadh, ehhadh, hadhab), as in step 19 of reaction sequence 2.
Step 11: (S)-3-Hydroxyoctanoyl-CoA <=> trans-Oct-2-enoyl-CoA. Reaction R04746 (echs1, ehhadh, hadhab), as in step 18 of reaction sequence 2.
Step 12: trans-Oct-2-enoyl-CoA => Octanoyl-CoA. Octanoyl-CoA + NADP+ <=> trans-Oct-2-enoyl-CoA + NADPH + H+ (R03776, EC 1.3.1.38). Catalysed by mitochondrial enoyl-[acyl-carrier protein] reductase / trans-2-enoyl-CoA reductase: mecr.
Step 13: Octanoyl-CoA + Acetyl-CoA <=> 3-Oxodecanoyl-CoA. Reaction R03778 (acaa2, hadhb, acaa1), as in step 16 of reaction sequence 2.
Step 14: 3-Oxodecanoyl-CoA <=> (S)-Hydroxydecanoyl-CoA. Reaction R04743 (hadh, ehhadh, hadhab), as in step 15 of reaction sequence 2.
Step 15: (S)-Hydroxydecanoyl-CoA <=> trans-Dec-2-enoyl-CoA. Reaction R04744 (echs1, ehhadh, hadhab), as in step 14 of reaction sequence 2.
Step 16: trans-Dec-2-enoyl-CoA => Decanoyl-CoA. Decanoyl-CoA + NADP+ <=> trans-Dec-2-enoyl-CoA + NADPH + H+ (R04753, EC 1.3.1.38). Catalysed by mitochondrial enoyl-[acyl-carrier protein] reductase / trans-2-enoyl-CoA reductase: mecr.
Step 17: Decanoyl-CoA + Acetyl-CoA <=> 3-Oxododecanoyl-CoA. Reaction R04742 (acaa2, hadhb, acaa1), as in step 12 of reaction sequence 2.
Step 18: 3-Oxododecanoyl-CoA <=> (S)-3-Hydroxydodecanoyl-CoA. Reaction R04741 (hadh, ehhadh, hadhab), as in step 11 of reaction sequence 2.
Step 19: (S)-3-Hydroxydodecanoyl-CoA <=> 2-trans-Dodecenoyl-CoA. Reaction R04170 (echs1, ehhadh, hadhab), as in step 10 of reaction sequence 2.
Step 20: 2-trans-Dodecenoyl-CoA => Lauroyl-CoA. Lauroyl-CoA + NADP+ <=> 2-trans-Dodecenoyl-CoA + NADPH + H+ (R03856, EC 1.3.1.38). Catalysed by mitochondrial enoyl-[acyl-carrier protein] reductase / trans-2-enoyl-CoA reductase: mecr.
Step 21: Lauroyl-CoA + Acetyl-CoA <=> 3-Oxotetradecanoyl-CoA. Reaction R03858 (acaa2, hadhb, acaa1), as in step 8 of reaction sequence 2.
Step 22: 3-Oxotetradecanoyl-CoA <=> (S)-3-Hydroxytetradecanoyl-CoA. Reaction R04739 (hadh, ehhadh, hadhab), as in step 7 of reaction sequence 2.
Step 23: (S)-3-Hydroxytetradecanoyl-CoA <=> trans-Tetradec-2-enoyl-CoA. Reaction R04740 (echs1, ehhadh, hadhab), as in step 6 of reaction sequence 2.
Step 24: trans-Tetradec-2-enoyl-CoA => Tetradecanoyl-CoA. Tetradecanoyl-CoA + NADP+ <=> trans-Tetradec-2-enoyl-CoA + NADPH + H+ (R03989, EC 1.3.1.38). Catalysed by mitochondrial enoyl-[acyl-carrier protein] reductase / trans-2-enoyl-CoA reductase: mecr.
Step 25: Tetradecanoyl-CoA + Acetyl-CoA <=> 3-Oxopalmitoyl-CoA. Reaction R03991 (acaa2, hadhb, acaa1), as in step 4 of reaction sequence 2.
Step 26: 3-Oxopalmitoyl-CoA <=> (S)-3-Hydroxyhexadecanoyl-CoA. Reaction R04737 (hadh, ehhadh, hadhab), as in step 3 of reaction sequence 2.
Step 27: (S)-3-Hydroxyhexadecanoyl-CoA <=> trans-Hexadec-2-enoyl-CoA. Reaction R04738 (echs1, ehhadh, hadhab), as in step 2 of reaction sequence 2.
Step 28: trans-Hexadec-2-enoyl-CoA => Palmitoyl-CoA. Palmitoyl-CoA + NADP+ <=> trans-Hexadec-2-enoyl-CoA + NADPH + H+ (R01278, EC 1.3.1.38). Catalysed by mitochondrial enoyl-[acyl-carrier protein] reductase / trans-2-enoyl-CoA reductase: mecr.

Reaction sequence 4:
Step 1: (6Z,9Z,12Z,15Z,18Z,21Z)-Tetracosahexaenoyl-CoA => (2E,6Z,9Z,12Z,15Z,18Z,21Z)-Tetracosaheptaenoyl-CoA. (6Z,9Z,12Z,15Z,18Z,21Z)-Tetracosahexaenoyl-CoA + Oxygen <=> (2E,6Z,9Z,12Z,15Z,18Z,21Z)-Tetracosaheptaenoyl-CoA + Hydrogen peroxide (R07934, EC 1.3.3.6). Catalysed by acyl-CoA oxidase: acox1, acox3.
Step 2: (2E,6Z,9Z,12Z,15Z,18Z,21Z)-Tetracosaheptaenoyl-CoA => (3R,6Z,9Z,12Z,15Z,18Z,21Z)-3-Hydroxytetracosahexaenoyl-CoA. (3R,6Z,9Z,12Z,15Z,18Z,21Z)-3-Hydroxytetracosahexaenoyl-CoA <=> (2E,6Z,9Z,12Z,15Z,18Z,21Z)-Tetracosaheptaenoyl-CoA + H2O (R07935, EC 4.2.1.119). Catalysed by (3R)-3-hydroxyacyl-CoA dehydrogenase / 3a,7a,12a-trihydroxy-5b-cholest-24-enoyl-CoA hydratase / enoyl-CoA hydratase 2: hsd17b4 (117736295).
Step 3: (3R,6Z,9Z,12Z,15Z,18Z,21Z)-3-Hydroxytetracosahexaenoyl-CoA => (6Z,9Z,12Z,15Z,18Z,21Z)-3-Oxotetracosahexaenoyl-CoA. (3R,6Z,9Z,12Z,15Z,18Z,21Z)-3-Hydroxytetracosahexaenoyl-CoA + NAD+ <=> (6Z,9Z,12Z,15Z,18Z,21Z)-3-Oxotetracosahexaenoyl-CoA + NADH + H+ (R07936, EC 1.1.1.-). Catalysed by (3R)-3-hydroxyacyl-CoA dehydrogenase / 3a,7a,12a-trihydroxy-5b-cholest-24-enoyl-CoA hydratase / enoyl-CoA hydratase 2: hsd17b4.
Step 4: (6Z,9Z,12Z,15Z,18Z,21Z)-3-Oxotetracosahexaenoyl-CoA => (4Z,7Z,10Z,13Z,16Z,19Z)-Docosahexaenoyl-CoA. (4Z,7Z,10Z,13Z,16Z,19Z)-Docosahexaenoyl-CoA + Acetyl-CoA <=> CoA + (6Z,9Z,12Z,15Z,18Z,21Z)-3-Oxotetracosahexaenoyl-CoA (R07937, EC 2.3.1.16, 2.3.1.176). Catalysed by acetyl-CoA acyltransferase 1: acaa1; sterol carrier protein 2: scp2a (117747011).
Step 5: New starting compound: (6Z,9Z,12Z,15Z,18Z)-Tetracosapentaenoyl-CoA => (2E,6Z,9Z,12Z,15Z,18Z)-Tetracosahexaenoyl-CoA. (6Z,9Z,12Z,15Z,18Z)-Tetracosapentaenoyl-CoA + Oxygen <=> (2E,6Z,9Z,12Z,15Z,18Z)-Tetracosahexaenoyl-CoA + Hydrogen peroxide (R07950, EC 1.3.3.6). Catalysed by acyl-CoA oxidase: acox1, acox3.
Step 6: (2E,6Z,9Z,12Z,15Z,18Z)-Tetracosahexaenoyl-CoA => (3R,6Z,9Z,12Z,15Z,18Z)-3-Hydroxytetracosapentaenoyl-CoA. (3R,6Z,9Z,12Z,15Z,18Z)-3-Hydroxytetracosapentaenoyl-CoA <=> (2E,6Z,9Z,12Z,15Z,18Z)-Tetracosahexaenoyl-CoA + H2O (R07951, EC 4.2.1.119). Catalysed by (3R)-3-hydroxyacyl-CoA dehydrogenase / 3a,7a,12a-trihydroxy-5b-cholest-24-enoyl-CoA hydratase / enoyl-CoA hydratase 2: hsd17b4.
Step 7: (3R,6Z,9Z,12Z,15Z,18Z)-3-Hydroxytetracosapentaenoyl-CoA => (6Z,9Z,12Z,15Z,18Z)-3-Oxotetracosapentaenoyl-CoA. (3R,6Z,9Z,12Z,15Z,18Z)-3-Hydroxytetracosapentaenoyl-CoA + NAD+ <=> (6Z,9Z,12Z,15Z,18Z)-3-Oxotetracosapentaenoyl-CoA + NADH + H+ (R07952, EC 1.1.1.-). Catalysed by (3R)-3-hydroxyacyl-CoA dehydrogenase / 3a,7a,12a-trihydroxy-5b-cholest-24-enoyl-CoA hydratase / enoyl-CoA hydratase 2: hsd17b4.
Step 8: (6Z,9Z,12Z,15Z,18Z)-3-Oxotetracosapentaenoyl-CoA => (4Z,7Z,10Z,13Z,16Z)-Docosapentaenoyl-CoA. (4Z,7Z,10Z,13Z,16Z)-Docosapentaenoyl-CoA + Acetyl-CoA <=> CoA + (6Z,9Z,12Z,15Z,18Z)-3-Oxotetracosapentaenoyl-CoA (R07953, EC 2.3.1.16, 2.3.1.176). Catalysed by acetyl-CoA acyltransferase 1: acaa1; sterol carrier protein 2: scp2a.

Reaction sequence 5:
Step 1: Acetyl-CoA => Malonyl-CoA. ATP + Acetyl-CoA + HCO3- <=> ADP + Orthophosphate + Malonyl-CoA (R00742, EC 6.4.1.2). Catalysed by acetyl-CoA carboxylase / biotin carboxylase 1: acaca (117742271).
Step 2: Malonyl-CoA => Malonyl-[acyl-carrier protein]. Malonyl-CoA + Acyl-carrier protein <=> CoA + Malonyl-[acyl-carrier protein] (R01626, EC 2.3.1.39, 2.3.1.85). Catalysed by [acyl-carrier-protein] S-malonyltransferase: mcat (117726443); fatty acid synthase, animal type: fasn.
Step 3: From the substrate of step 1: Acetyl-CoA => Acetyl-[acyl-carrier protein]. Acetyl-CoA + Acyl-carrier protein <=> CoA + Acetyl-[acyl-carrier protein] (R01624, EC 2.3.1.85). Catalysed by fatty acid synthase, animal type: fasn.
Step 4: Acetyl-[acyl-carrier protein] + Malonyl-[acyl-carrier protein] => Acetoacetyl-[acp]. Reaction R04355 (fasn, oxsm), as in step 1 of reaction sequence 1.

Further reactions:
- Hexadecanoic acid => Palmitoyl-CoA. ATP + Hexadecanoic acid + CoA <=> AMP + Palmitoyl-CoA + Diphosphate (R01280, EC 6.2.1.3). Catalysed by long-chain-fatty-acid---CoA ligase: acsl1a (117729043), acsl2 (117736846), acsl4a (117737090), 117737215, acsl3a (117741115), acsl6 (117743281), acsl3b (117745965), acsl5 (117748941); long-chain-fatty-acid---CoA ligase: acsbg2 (117729519), 117736128, 117737000.
- Hexadecanoyl-[acp] => Hexadecanoic acid. Hexadecanoyl-[acp] + H2O <=> Acyl-carrier protein + Hexadecanoic acid (R01706, EC 2.3.1.85). Catalysed by fatty acid synthase, animal type: fasn.
- Hexadecanoyl-[acp] => 3-Oxostearoyl-[acp]. Hexadecanoyl-[acp] + Malonyl-[acyl-carrier protein] <=> 3-Oxostearoyl-[acp] + Acyl-carrier protein + CO2 (R07762, EC 2.3.1.179, 2.3.1.199). Catalysed by 3-oxoacyl-[acyl-carrier-protein] synthase II: oxsm; elongation of very long chain fatty acids protein 6: elovl6 (117738059).
- Palmitoyl-CoA => Hexadecanoic acid. Palmitoyl-CoA + H2O <=> CoA + Hexadecanoic acid (R01274, EC 3.1.2.22). Catalysed by palmitoyl-protein thioesterase: 117728138, ppt1 (117738556), ppt2b (117738597).
- Palmitoyl-CoA => 3-Oxostearoyl-CoA. Malonyl-CoA + Palmitoyl-CoA <=> 3-Oxostearoyl-CoA + CoA + CO2 (R07758, EC 2.3.1.199). Catalysed by elongation of very long chain fatty acids protein 6: elovl6.
- 3-Oxostearoyl-CoA => 3-Hydroxyoctadecanoyl-CoA. 3-Oxostearoyl-CoA + NADPH + H+ <=> 3-Hydroxyoctadecanoyl-CoA + NADP+ (R07759, EC 1.1.1.330). Catalysed by 17beta-estradiol 17-dehydrogenase / very-long-chain 3-oxoacyl-CoA reductase: hsd17b12b (117727082), hsd17b12a (117731836), hsd20b2 (117742355).
- 3-Hydroxyoctadecanoyl-CoA => (2E)-Octadecenoyl-CoA. 3-Hydroxyoctadecanoyl-CoA <=> (2E)-Octadecenoyl-CoA + H2O (R07760, EC 4.2.1.134). Catalysed by very-long-chain (3R)-3-hydroxyacyl-CoA dehydratase: hacd3 (117732443), hacd4 (117747413), hacd1 (117749473), hacd2 (117750113), 117751210.
- (2E)-Octadecenoyl-CoA => Stearoyl-CoA. (2E)-Octadecenoyl-CoA + NADPH + H+ <=> Stearoyl-CoA + NADP+ (R07761, EC 1.3.1.93). Catalysed by very-long-chain enoyl-CoA reductase: tecra (117734556), tecrb (117745850), 117749633.
- Links Stearoyl-CoA and Oleoyl-CoA. Stearoyl-CoA + 2 Ferrocytochrome b5 + Oxygen + 2 H+ <=> Oleoyl-CoA + 2 Ferricytochrome b5 + 2 H2O (R02222, EC 1.14.19.1). Catalysed by stearoyl-CoA desaturase (Delta-9 desaturase): scdb (117744518), scd (117748610).
- Linoleoyl-CoA => gamma-Linolenoyl-CoA. Linoleoyl-CoA + 2 Ferrocytochrome b5 + Oxygen + 2 H+ <=> gamma-Linolenoyl-CoA + 2 Ferricytochrome b5 + 2 H2O (R03814, EC 1.14.19.3). Catalysed by acyl-CoA 6-desaturase (Delta-6 desaturase): fads2 (117732372).
- (9Z,12Z,15Z)-Octadecatrienoyl-CoA => (6Z,9Z,12Z,15Z)-Octadecatetraenoyl-CoA. (9Z,12Z,15Z)-Octadecatrienoyl-CoA + 2 Ferrocytochrome b5 + Oxygen + 2 H+ <=> (6Z,9Z,12Z,15Z)-Octadecatetraenoyl-CoA + 2 Ferricytochrome b5 + 2 H2O (R07933, EC 1.14.19.3). Catalysed by acyl-CoA 6-desaturase (Delta-6 desaturase): fads2.
- Oleoyl-CoA => (6Z,9Z)-Octadecadienoyl-CoA. Oleoyl-CoA + 2 Ferrocytochrome b5 + Oxygen + 2 H+ <=> (6Z,9Z)-Octadecadienoyl-CoA + 2 Ferricytochrome b5 + 2 H2O (R12167, EC 1.14.19.3). Catalysed by acyl-CoA 6-desaturase (Delta-6 desaturase): fads2.
- L-Palmitoylcarnitine => Palmitoyl-CoA. Palmitoyl-CoA + L-Carnitine <=> CoA + L-Palmitoylcarnitine (R01923, EC 2.3.1.21). Catalysed by carnitine O-palmitoyltransferase 1, liver isoform: cpt1ab (117731928), cpt1b (117732288), cpt1cb (117734486), 117748404; carnitine O-palmitoyltransferase 2: 117731266.
- (9Z,12Z,15Z,18Z,21Z)-Tetracosapentaenoyl-CoA => (6Z,9Z,12Z,15Z,18Z,21Z)-Tetracosahexaenoyl-CoA. (9Z,12Z,15Z,18Z,21Z)-Tetracosapentaenoyl-CoA + 2 Ferrocytochrome b5 + Oxygen + 2 H+ <=> (6Z,9Z,12Z,15Z,18Z,21Z)-Tetracosahexaenoyl-CoA + 2 Ferricytochrome b5 + 2 H2O (R11110, EC 1.14.19.3). Catalysed by acyl-CoA 6-desaturase (Delta-6 desaturase): fads2.
- (9Z,12Z,15Z,18Z)-Tetracosatetraenoyl-CoA => (6Z,9Z,12Z,15Z,18Z)-Tetracosapentaenoyl-CoA. (9Z,12Z,15Z,18Z)-Tetracosatetraenoyl-CoA + 2 Ferrocytochrome b5 + Oxygen + 2 H+ <=> (6Z,9Z,12Z,15Z,18Z)-Tetracosapentaenoyl-CoA + 2 Ferricytochrome b5 + 2 H2O (R11111, EC 1.14.19.3). Catalysed by acyl-CoA 6-desaturase (Delta-6 desaturase): fads2.
- Icosenoyl-CoA => (8Z,11Z)-Icosadienoyl-CoA. Icosenoyl-CoA + 2 Ferrocytochrome b5 + Oxygen + 2 H+ <=> (8Z,11Z)-Icosadienoyl-CoA + 2 Ferricytochrome b5 + 2 H2O (R12168, EC 1.14.19.3). Catalysed by acyl-CoA 6-desaturase (Delta-6 desaturase): fads2.
- (11Z,14Z,17Z)-Icosatrienoyl-CoA => (8Z,11Z,14Z,17Z)-Icosatetraenoyl-CoA. (11Z,14Z,17Z)-Icosatrienoyl-CoA + 2 Ferrocytochrome b5 + Oxygen + 2 H+ <=> (8Z,11Z,14Z,17Z)-Icosatetraenoyl-CoA + 2 Ferricytochrome b5 + 2 H2O (R12170, EC 1.14.19.3). Catalysed by acyl-CoA 6-desaturase (Delta-6 desaturase): fads2.
- (11Z,14Z)-Icosadienoyl-CoA => 8,11,14-Eicosatrienoyl-CoA. (11Z,14Z)-Icosadienoyl-CoA + 2 Ferrocytochrome b5 + Oxygen + 2 H+ <=> 8,11,14-Eicosatrienoyl-CoA + 2 Ferricytochrome b5 + 2 H2O (R12171, EC 1.14.19.3). Catalysed by acyl-CoA 6-desaturase (Delta-6 desaturase): fads2.
- Malonate => Malonyl-CoA. ATP + Malonate + CoA <=> AMP + Diphosphate + Malonyl-CoA (R12300, EC 6.2.1.76, 6.2.1.-). Catalysed by malonyl-CoA/methylmalonyl-CoA synthetase: acsf3 (117728665).

Other genes on the map:
- elovl5 (117743663): elongation of very long chain fatty acids protein 5 [K10244; EC 2.3.1.199]
- elovl1b (117729440): elongation of very long chain fatty acids protein 1 [K10247; EC 2.3.1.199]
- elovl1a (117746887): elongation of very long chain fatty acids protein 1 [K10247; EC 2.3.1.199]
- 117727264: elongation of very long chain fatty acids protein 4 [K10249; EC 2.3.1.199]
- 117729167: elongation of very long chain fatty acids protein 4 [K10249; EC 2.3.1.199]
- elovl4a (117745721): elongation of very long chain fatty acids protein 4 [K10249; EC 2.3.1.199]
- elovl8a (117746292): elongation of very long chain fatty acids protein 4 [K10249; EC 2.3.1.199]
- elovl7a (117736569): elongation of very long chain fatty acids protein 7 [K10250; EC 2.3.1.199]
- hsd17b8 (117739597): 17beta-estradiol 17-dehydrogenase / 3alpha(17beta)-hydroxysteroid dehydrogenase (NAD+) / 3-oxoacyl-[acyl-carrier protein] reductase alpha subunit [K13370; EC 1.1.1.62, 1.1.1.239]

The pathway described above: Fatty acid metabolism - Cyclopterus lumpus (lumpfish)
KEGG pathway clum01212

Modules complete in this genome:
- beta-Oxidation, acyl-CoA synthesis (M00086)
- Fatty acid elongation in endoplasmic reticulum (M00415)
- Fatty acid biosynthesis, initiation (M00082)
- Fatty acid biosynthesis, elongation (M00083)
- Fatty acid elongation in mitochondria (M00085)
- beta-Oxidation (M00087)
- beta-Oxidation, peroxisome, VLCFA (M00861)
- Fatty acid biosynthesis in mitochondria, animals (M00873)
